2-Oxocarboxylic acid metabolism - Acinetobacter equi
KEGG pathway aei01210
Organism: Acinetobacter equi (Prokaryotes > Bacteria > other Gammaproteobacteria > Acinetobacter)
Genes are placed on KEGG's reference pathway by orthology. The organism may not use every step.
Only part of this genome's gene assignments is listed here.
Class: Pathway map

2-Oxocarboxylic acids, also called 2-oxo acids and alpha-keto acids, are the most elementary set of metabolites that includes pyruvate (2-oxopropanoate), 2-oxobutanoate, oxaloacetate (2-oxosuccinate) and 2-oxoglutarate. This diagram illustrates the architecture of chain extension and modification reaction modules for 2-oxocarboxylic acids. The chain extension module RM001 is a tricarboxylic pathway where acetyl-CoA derived carbon is used to extend the chain length by one. The chain modification modules RM002 (including RM032) and RM033, together with a reductive amination step (RC00006 or RC00036), generate basic and branched-chain amino acids, respectively. The modification module RM030 is used in the biosynthesis of glucosinolates, a class of plant secondary metabolites, for conversion to oxime followed by addition of thio-glucose moiety. Furthermore, the chain extension from 2-oxoadipate to 2-oxosuberate is followed by coenzyme B biosynthesis in methonogenic archaea.

Valine/isoleucine biosynthesis, pyruvate => valine / 2-oxobutanoate => isoleucine (module M00019, complete in this genome)
1. Pyruvate => (S)-2-Acetolactate. (S)-2-Acetolactate + CO2 <=> 2 Pyruvate (R00226, EC 2.2.1.6). Catalysed by acetolactate synthase I/II/III large subunit: AOY20_01535; acetolactate synthase I/III small subunit: AOY20_01530.
2. (S)-2-Acetolactate <=> 3-Hydroxy-3-methyl-2-oxobutanoic acid (R05071, EC 1.1.1.86). Catalysed by ketol-acid reductoisomerase: AOY20_01525.
3. 3-Hydroxy-3-methyl-2-oxobutanoic acid => (R)-2,3-Dihydroxy-3-methylbutanoate. (R)-2,3-Dihydroxy-3-methylbutanoate + NADP+ <=> 3-Hydroxy-3-methyl-2-oxobutanoic acid + NADPH + H+ (R04440, EC 1.1.1.86). Catalysed by ketol-acid reductoisomerase: AOY20_01525.
* Alternative to steps 2-3: (S)-2-Acetolactate => (R)-2,3-Dihydroxy-3-methylbutanoate. (R)-2,3-Dihydroxy-3-methylbutanoate + NADP+ <=> (S)-2-Acetolactate + NADPH + H+ (R04439, EC 1.1.1.86). Catalysed by ketol-acid reductoisomerase: AOY20_01525.
4. (R)-2,3-Dihydroxy-3-methylbutanoate => 3-Methyl-2-oxobutanoic acid. (R)-2,3-Dihydroxy-3-methylbutanoate <=> 3-Methyl-2-oxobutanoic acid + H2O (R04441, EC 4.2.1.9). Catalysed by dihydroxy-acid dehydratase: AOY20_03830.
5. 3-Methyl-2-oxobutanoic acid <=> L-Valine. L-Valine + 2-Oxoglutarate <=> 3-Methyl-2-oxobutanoic acid + L-Glutamate (R01214, EC 2.6.1.42). Catalysed by branched-chain amino acid aminotransferase: AOY20_06445.
6. New starting compound: 2-Oxobutanoate => (S)-2-Aceto-2-hydroxybutanoate. Pyruvate + 2-Oxobutanoate <=> (S)-2-Aceto-2-hydroxybutanoate + CO2 (R08648, EC 2.2.1.6). Catalysed by acetolactate synthase I/II/III large subunit: AOY20_01535; acetolactate synthase I/III small subunit: AOY20_01530.
7. (S)-2-Aceto-2-hydroxybutanoate <=> (R)-3-Hydroxy-3-methyl-2-oxopentanoate (R05069, EC 1.1.1.86). Catalysed by ketol-acid reductoisomerase: AOY20_01525.
8. (R)-3-Hydroxy-3-methyl-2-oxopentanoate => (R)-2,3-Dihydroxy-3-methylpentanoate. (R)-2,3-Dihydroxy-3-methylpentanoate + NADP+ <=> (R)-3-Hydroxy-3-methyl-2-oxopentanoate + NADPH + H+ (R05068, EC 1.1.1.86). Catalysed by ketol-acid reductoisomerase: AOY20_01525.
9. (R)-2,3-Dihydroxy-3-methylpentanoate => (S)-3-Methyl-2-oxopentanoic acid. (R)-2,3-Dihydroxy-3-methylpentanoate <=> (S)-3-Methyl-2-oxopentanoic acid + H2O (R05070, EC 4.2.1.9). Catalysed by dihydroxy-acid dehydratase: AOY20_03830.
10. (S)-3-Methyl-2-oxopentanoic acid <=> L-Isoleucine. L-Isoleucine + 2-Oxoglutarate <=> (S)-3-Methyl-2-oxopentanoic acid + L-Glutamate (R02199, EC 2.6.1.42). Catalysed by branched-chain amino acid aminotransferase: AOY20_06445.

Citrate cycle, first carbon oxidation, oxaloacetate => 2-oxoglutarate (module M00010, complete in this genome)
1. Oxaloacetate + Acetyl-CoA => Citrate. Citrate + CoA <=> Acetyl-CoA + H2O + Oxaloacetate (R00351, EC 2.3.3.1, 2.3.3.5). Catalysed by citrate synthase: gltA (AOY20_00595); 2-methylcitrate synthase: AOY20_10625.
2. Citrate => Isocitrate. Citrate <=> cis-Aconitate + H2O (R01325, EC 4.2.1.3). Catalysed by aconitate hydratase 2 / 2-methylisocitrate dehydratase: AOY20_12810. Then: Isocitrate <=> cis-Aconitate + H2O (R01900, EC 4.2.1.3). Catalysed by aconitate hydratase 2 / 2-methylisocitrate dehydratase: AOY20_12810. Alternatively: Citrate <=> Isocitrate (R01324, EC 4.2.1.3). Catalysed by aconitate hydratase 2 / 2-methylisocitrate dehydratase: AOY20_12810.
3. Isocitrate => 2-Oxoglutarate. Isocitrate + NADP+ <=> Oxalosuccinate + NADPH + H+ (R01899, EC 1.1.1.42). Catalysed by isocitrate dehydrogenase: AOY20_13515. Then: Oxalosuccinate <=> 2-Oxoglutarate + CO2 (R00268, EC 1.1.1.42). Catalysed by isocitrate dehydrogenase: AOY20_13515. Alternatively: Isocitrate + NADP+ <=> 2-Oxoglutarate + CO2 + NADPH + H+ (R00267, EC 1.1.1.42). Catalysed by isocitrate dehydrogenase: AOY20_13515.

Ornithine biosynthesis, glutamate => ornithine (module M00028, complete in this genome)
1. L-Glutamate => N-Acetyl-L-glutamate. Acetyl-CoA + L-Glutamate <=> CoA + N-Acetyl-L-glutamate (R00259, EC 2.3.1.1). Catalysed by glutamate N-acetyltransferase / amino-acid N-acetyltransferase: argJ (AOY20_06680); amino-acid N-acetyltransferase: AOY20_04255.
2. N-Acetyl-L-glutamate => N-Acetyl-L-glutamate 5-phosphate. ATP + N-Acetyl-L-glutamate <=> ADP + N-Acetyl-L-glutamate 5-phosphate (R02649, EC 2.7.2.8). Catalysed by acetylglutamate kinase: AOY20_07030.
3. N-Acetyl-L-glutamate 5-phosphate => N-Acetyl-L-glutamate 5-semialdehyde. N-Acetyl-L-glutamate 5-semialdehyde + Orthophosphate + NADP+ <=> N-Acetyl-L-glutamate 5-phosphate + NADPH + H+ (R03443, EC 1.2.1.38). Catalysed by N-acetyl-gamma-glutamyl-phosphate reductase: AOY20_11615.
4. N-Acetyl-L-glutamate 5-semialdehyde => N-Acetylornithine. N-Acetylornithine + 2-Oxoglutarate <=> N-Acetyl-L-glutamate 5-semialdehyde + L-Glutamate (R02283, EC 2.6.1.11). Catalysed by acetylornithine/N-succinyldiaminopimelate aminotransferase: AOY20_08550.
5. N-Acetylornithine => L-Ornithine. N-Acetylornithine + H2O <=> Acetate + L-Ornithine (R00669, EC 3.5.1.16). Catalysed by acetylornithine deacetylase: AOY20_12775. Alternatively: N-Acetylornithine + L-Glutamate <=> L-Ornithine + N-Acetyl-L-glutamate (R02282, EC 2.3.1.35). Catalysed by glutamate N-acetyltransferase / amino-acid N-acetyltransferase: argJ.

Leucine biosynthesis, 2-oxoisovalerate => 2-oxoisocaproate (module M00432, complete in this genome)
1. 3-Methyl-2-oxobutanoic acid + Acetyl-CoA => alpha-Isopropylmalate. alpha-Isopropylmalate + CoA <=> Acetyl-CoA + 3-Methyl-2-oxobutanoic acid + H2O (R01213, EC 2.3.3.13). Catalysed by 2-isopropylmalate synthase: AOY20_01780.
2. alpha-Isopropylmalate => (2R,3S)-3-Isopropylmalate. alpha-Isopropylmalate <=> 2-Isopropylmaleate + H2O (R03968, EC 4.2.1.33). Catalysed by 3-isopropylmalate/(R)-2-methylmalate dehydratase large subunit: AOY20_05770; 3-isopropylmalate/(R)-2-methylmalate dehydratase small subunit: AOY20_05775. Then: (2R,3S)-3-Isopropylmalate <=> 2-Isopropylmaleate + H2O (R04001, EC 4.2.1.33). Catalysed by 3-isopropylmalate/(R)-2-methylmalate dehydratase large subunit: AOY20_05770; 3-isopropylmalate/(R)-2-methylmalate dehydratase small subunit: AOY20_05775.
3. (2R,3S)-3-Isopropylmalate => 4-Methyl-2-oxopentanoate. (2R,3S)-3-Isopropylmalate + NAD+ <=> (2S)-2-Isopropyl-3-oxosuccinate + NADH + H+ (R04426, EC 1.1.1.85). Catalysed by 3-isopropylmalate dehydrogenase: AOY20_05785. Then: 4-Methyl-2-oxopentanoate + CO2 <=> (2S)-2-Isopropyl-3-oxosuccinate (R01652). Non-enzymatic.

Ectoine biosynthesis, aspartate => ectoine (module M00033, partly present)
1. L-Aspartate => 4-Phospho-L-aspartate. ATP + L-Aspartate <=> ADP + 4-Phospho-L-aspartate (R00480, EC 2.7.2.4). Catalysed by aspartate kinase: AOY20_13560.
2. 4-Phospho-L-aspartate => L-Aspartate 4-semialdehyde. L-Aspartate 4-semialdehyde + Orthophosphate + NADP+ <=> 4-Phospho-L-aspartate + NADPH + H+ (R02291, EC 1.2.1.11). Catalysed by aspartate-semialdehyde dehydrogenase: AOY20_05825.
3. L-Aspartate 4-semialdehyde => L-2,4-Diaminobutanoate. L-Glutamate + L-Aspartate 4-semialdehyde <=> 2-Oxoglutarate + L-2,4-Diaminobutanoate (R06977, EC 2.6.1.76). Catalysed by diaminobutyrate-2-oxoglutarate transaminase: AOY20_08440.
4. L-2,4-Diaminobutanoate => N(gamma)-Acetyldiaminobutyrate. Reaction R06978.
5. N(gamma)-Acetyldiaminobutyrate => Ectoine. Reaction R06979.

Isoleucine biosynthesis, pyruvate => 2-oxobutanoate (module M00535, partly present)
1. Pyruvate => (R)-2-Methylmalate. Reaction R07399.
2. (R)-2-Methylmalate => 2-Methylmaleate. (R)-2-Methylmalate <=> 2-Methylmaleate + H2O (R03896, EC 4.2.1.35). Catalysed by 3-isopropylmalate/(R)-2-methylmalate dehydratase large subunit: AOY20_05770; 3-isopropylmalate/(R)-2-methylmalate dehydratase small subunit: AOY20_05775.
3. 2-Methylmaleate => D-erythro-3-Methylmalate. 2-Methylmaleate + H2O <=> D-erythro-3-Methylmalate (R03898, EC 4.2.1.35). Catalysed by 3-isopropylmalate/(R)-2-methylmalate dehydratase large subunit: AOY20_05770; 3-isopropylmalate/(R)-2-methylmalate dehydratase small subunit: AOY20_05775.
4. D-erythro-3-Methylmalate => 2-Oxobutanoate. 2-Oxobutanoate + CO2 + NADH + H+ <=> D-erythro-3-Methylmalate + NAD+ (R00994, EC 1.1.1.85). Catalysed by 3-isopropylmalate dehydrogenase: AOY20_05785.

Further reactions
* 2-Oxoglutarate <=> L-Glutamate. L-Alanine + 2-Oxoglutarate <=> Pyruvate + L-Glutamate (R00258, EC 2.6.1.2). Catalysed by alanine-synthesizing transaminase: AOY20_12590.
* Links 2-Oxoglutarate + L-Phenylalanine and L-Glutamate + Phenylpyruvate. L-Phenylalanine + 2-Oxoglutarate <=> Phenylpyruvate + L-Glutamate (R00694, EC 2.6.1.1). Catalysed by aspartate aminotransferase: AOY20_13375.
* Links 2-Oxoglutarate + L-Tyrosine and L-Glutamate + 3-(4-Hydroxyphenyl)pyruvate. L-Tyrosine + 2-Oxoglutarate <=> 3-(4-Hydroxyphenyl)pyruvate + L-Glutamate (R00734, EC 2.6.1.1). Catalysed by aspartate aminotransferase: AOY20_13375.
* 2-Oxoglutarate => Succinyl-CoA. 2-Oxoglutarate + CoA + NAD+ <=> Succinyl-CoA + CO2 + NADH + H+ (R08549, EC 1.2.1.105). Catalysed by 2-oxoglutarate dehydrogenase E1 component: AOY20_00570; dihydrolipoyl dehydrogenase: AOY20_00560; 2-oxoglutarate dehydrogenase E2 component (dihydrolipoamide succinyltransferase): AOY20_00565.
* 2-Oxoadipate => Glutaryl-CoA. 2-Oxoadipate + CoA + NAD+ <=> Glutaryl-CoA + CO2 + NADH + H+ (R01933, EC 1.2.1.-). Catalysed by dihydrolipoyl dehydrogenase: AOY20_00560; 2-oxoglutarate dehydrogenase E2 component (dihydrolipoamide succinyltransferase): AOY20_00565.
* Pyruvate => Acetyl-CoA. Pyruvate + CoA + NAD+ <=> Acetyl-CoA + CO2 + NADH + H+ (R00209, EC 1.2.1.104). Catalysed by pyruvate dehydrogenase E1 component: aceE (AOY20_04780); dihydrolipoyl dehydrogenase: AOY20_00560; pyruvate dehydrogenase E2 component (dihydrolipoyllysine-residue acetyltransferase): AOY20_04785.
* 3-Methyl-2-oxobutanoic acid => 2-Methylpropanoyl-CoA. 3-Methyl-2-oxobutanoic acid + CoA + NAD+ <=> 2-Methylpropanoyl-CoA + CO2 + NADH + H+ (R01210, EC 1.2.1.25). Catalysed by dihydrolipoyl dehydrogenase: AOY20_00560.
* 2-Oxobutanoate <=> (S)-2-Aminobutanoate. (S)-2-Aminobutanoate + 2-Oxoglutarate <=> 2-Oxobutanoate + L-Glutamate (R10991, EC 2.6.1.42). Catalysed by branched-chain amino acid aminotransferase: AOY20_06445.
* (S)-3-Methyl-2-oxopentanoic acid => (S)-2-Methylbutanoyl-CoA. (S)-3-Methyl-2-oxopentanoic acid + CoA + NAD+ <=> (S)-2-Methylbutanoyl-CoA + CO2 + NADH + H+ (R03171, EC 1.2.1.25). Catalysed by dihydrolipoyl dehydrogenase: AOY20_00560.
* Oxaloacetate <=> L-Aspartate. L-Aspartate + 2-Oxoglutarate <=> Oxaloacetate + L-Glutamate (R00355, EC 2.6.1.1). Catalysed by aspartate aminotransferase: AOY20_13375.
* alpha-Isopropylmalate => (2R,3S)-3-Isopropylmalate. (2R,3S)-3-Isopropylmalate <=> alpha-Isopropylmalate (R10170, EC 4.2.1.33). Catalysed by 3-isopropylmalate/(R)-2-methylmalate dehydratase large subunit: AOY20_05770; 3-isopropylmalate/(R)-2-methylmalate dehydratase small subunit: AOY20_05775.
* (2R,3S)-3-Isopropylmalate => 4-Methyl-2-oxopentanoate. (2R,3S)-3-Isopropylmalate + NAD+ <=> 4-Methyl-2-oxopentanoate + CO2 + NADH + H+ (R10052, EC 1.1.1.85). Catalysed by 3-isopropylmalate dehydrogenase: AOY20_05785.
* 4-Methyl-2-oxopentanoate <=> L-Leucine. L-Leucine + 2-Oxoglutarate <=> 4-Methyl-2-oxopentanoate + L-Glutamate (R01090, EC 2.6.1.42). Catalysed by branched-chain amino acid aminotransferase: AOY20_06445.
* 4-Methyl-2-oxopentanoate => 3-Methylbutanoyl-CoA. 4-Methyl-2-oxopentanoate + CoA + NAD+ <=> 3-Methylbutanoyl-CoA + CO2 + NADH + H+ (R01651, EC 1.2.1.25). Catalysed by dihydrolipoyl dehydrogenase: AOY20_00560.
* 2-(2'-Methylthio)ethylmalic acid <=> 3-(2'-Methylthio)ethylmalic acid (R08620, EC 4.2.1.170). Catalysed by 3-isopropylmalate/(R)-2-methylmalate dehydratase large subunit: AOY20_05770.
* Links 2-Oxo-5-methylthiopentanoic acid and Homomethionine. 2-Oxo-5-methylthiopentanoic acid + L-Amino acid <=> Homomethionine + 2-Oxo acid (R08622, EC 2.6.1.-). Catalysed by branched-chain amino acid aminotransferase: AOY20_06445.
* 2-(3'-Methylthio)propylmalic acid <=> 3-(3'-Methylthio)propylmalic acid (R08624, EC 4.2.1.170). Catalysed by 3-isopropylmalate/(R)-2-methylmalate dehydratase large subunit: AOY20_05770.
* Links 2-Oxo-6-methylthiohexanoic acid and Dihomomethionine. 2-Oxo-6-methylthiohexanoic acid + L-Amino acid <=> Dihomomethionine + 2-Oxo acid (R08626, EC 2.6.1.-). Catalysed by branched-chain amino acid aminotransferase: AOY20_06445.
* 2-(4'-Methylthio)butylmalic acid <=> 3-(4'-Methylthio)butylmalic acid (R08628, EC 4.2.1.170). Catalysed by 3-isopropylmalate/(R)-2-methylmalate dehydratase large subunit: AOY20_05770.
* 2-(5'-Methylthio)pentylmalic acid <=> 3-(5'-Methylthio)pentylmalic acid (R08634, EC 4.2.1.170). Catalysed by 3-isopropylmalate/(R)-2-methylmalate dehydratase large subunit: AOY20_05770.
* 2-(6'-Methylthio)hexylmalic acid <=> 3-(6'-Methylthio)hexylmalic acid (R08641, EC 4.2.1.170). Catalysed by 3-isopropylmalate/(R)-2-methylmalate dehydratase large subunit: AOY20_05770.
* 2-(7'-Methylthio)heptylmalic acid <=> 3-(7'-Methylthio)heptylmalic acid (R08645, EC 4.2.1.170). Catalysed by 3-isopropylmalate/(R)-2-methylmalate dehydratase large subunit: AOY20_05770.

Modules complete in this genome
* Valine/isoleucine biosynthesis, pyruvate => valine / 2-oxobutanoate => isoleucine (M00019)
* Ornithine biosynthesis, glutamate => ornithine (M00028)
* Citrate cycle, first carbon oxidation, oxaloacetate => 2-oxoglutarate (M00010)
* Citrate cycle, second carbon oxidation, 2-oxoglutarate => oxaloacetate (M00011)
* Leucine biosynthesis, 2-oxoisovalerate => 2-oxoisocaproate (M00432)
* Pyruvate oxidation, pyruvate => acetyl-CoA (M00307)

Related pathways
* Citrate cycle (TCA cycle); Arginine biosynthesis; Alanine, aspartate and glutamate metabolism; Glycine, serine and threonine metabolism; Cysteine and methionine metabolism; Valine, leucine and isoleucine biosynthesis; Lysine biosynthesis; Lysine degradation; Pyruvate metabolism; Propanoate metabolism; Methane metabolism
